One subsystem of Path2Models BMID000000141073, a genome-scale metabolic model of Mycobacterium gilvum (strain PYR-GCK): 4 reactions and 18 genes.
The model assigns no subsystems; reactions are grouped by the KEGG pathway of their KEGG reaction, so a group may be only a fragment of its pathway. Arrows are two-way because the pipeline did not curate directions.

reaction | equation | compartment | EC | gene rule | PMID
(R)-3-Hydroxybutanoate:NAD+ oxidoreductase | (R)-3-hydroxybutanoate + NAD(+) ⇌ H(+) + NADH(2-) + acetoacetate | intracellular | 1.1.1.30 | Mflv_1472 | -
(S)-3-hydroxy-3-methylglutaryl-CoA acetoacetate-lyase (acetyl-CoA-forming) | acetoacetate + acetyl-CoA(4-) ⇌ (3S)-3-hydroxy-3-methylglutaryl-CoA(5-) | intracellular | 4.1.3.4 | Mflv_4466 | -
succinyl-CoA:acetoacetate CoA-transferase | acetoacetate + succinyl-CoA(5-) ⇌ acetoacetyl-CoA(4-) + succinate(2-) | intracellular | 2.8.3.5 | Mflv_1349 or Mflv_1350 | -
Acetyl-CoA:acetyl-CoA C-acetyltransferase | CoA + acetoacetyl-CoA(4-) ⇌ 2 acetyl-CoA(4-) | intracellular | 2.3.1.16, 2.3.1.9 | Mflv_0411 or Mflv_1347 or Mflv_1484 or Mflv_1507 or Mflv_1536 or Mflv_1691 or Mflv_1808 or Mflv_1869 or Mflv_2040 or Mflv_2340 or Mflv_3340 or Mflv_4356 or Mflv_4368 or Mflv_4625 | -

Genes: Mflv_0411, Mflv_1347, Mflv_1484, Mflv_1507, Mflv_1536, Mflv_1691, Mflv_1808, Mflv_1869, Mflv_2040, Mflv_2340, Mflv_3340, Mflv_4356, Mflv_4368, Mflv_4625, Mflv_4466, Mflv_1472, Mflv_1349, Mflv_1350

Subsystem: Synthesis and degradation of ketone bodies